KBase model GCF_000013085.1: Transport, extracellular
Organism: Rhodospirillum rubrum ATCC 11170
3 reactions and 2 genes.
The model file names no subsystems; reactions are grouped by the subsystem or pathway that their identifiers have in BiGG, VMH, KEGG or MetaCyc, so a group may be only a fragment of its pathway.

1. L-lactate reversible transport via proton symport (rxn05602_c0)
   H+ [extracellular space] + L-Lactate [extracellular space] ⇌ H+ [cytosol] + L-Lactate [cytosol]
   Genes: Rru_A1409

2. phosphate transport in/out via three Na+ symporter (rxn05313_c0), EC 2.A.58.-.-
   Phosphate [extracellular space] + 3 Na+ [extracellular space] ⇌ Phosphate [cytosol] + 3 Na+ [cytosol]
   Genes: Rru_A1871

3. calcium transport in/out via proton antiporter (rxn05514_c0), EC 2.A.19.-.-
   Ca2+ [extracellular space] + H+ [cytosol] → Ca2+ [cytosol] + H+ [extracellular space]

Genes: Rru_A1409, Rru_A1871